515619.6.PATRIC.KEGGprot.bhi (csbl/cdifficile_diet_interactions), a genome-scale metabolic model of an organism or community that the file does not name: subsystems with one or two reactions
The model file names no subsystems; reactions are grouped by the subsystem or pathway that their identifiers have in BiGG, VMH, KEGG or MetaCyc, so a group may be only a fragment of its pathway.
The model names genes by KEGG entries, such as sbr:SY1_10090. These are probably homologs, not this organism's own genes.

1. Hexokinase, EC 2.7.1.1, 2.7.1.2
   D-Glucose + ATP ⇌ D-glucose-6-phosphate + ADP + H+  (cytosol)
   Genes: sbr:SY1_10090 or pbh:AAW51_3022 or myl:C3E77_01360 or ere:EUBREC_2932 or plw:D5F53_09795 or ptx:ABW99_20025
Subsystem: Streptomycin biosynthesis

1. (R)-Prunasin beta-D-glucohydrolase, EC 3.2.1.118
   H2O + (R)-Prunasin ⇌ Mandelonitrile + ALPHA-D-GLUCOSE  (cytosol)
   Genes: noa:BKM31_32915 or ere:EUBREC_2820 or ere:EUBREC_1044 or now:GBF35_11770 or pms:KNP414_03467 or ere:EUBREC_2879
2. amygdalin beta-glucosidase, EC 3.2.1.117
   (R)-Prunasin + ALPHA-D-GLUCOSE ⇌ (R)-Amygdalin + H2O  (cytosol)
   Genes: noa:BKM31_32915 or ere:EUBREC_2820 or ere:EUBREC_1044 or now:GBF35_11770 or pms:KNP414_03467 or ere:EUBREC_2879
Subsystem: Cyanoamino acid metabolism

1. Beta-D-Glucosyl-2-Coumarinate Glucohydrolase, EC 3.2.1.21
   beta-D-Glucosyl-2-coumarinate + H2O ⇌ 2-Coumarinate + beta-D-Glucose  (cytosol)
   Genes: noa:BKM31_32915 or ere:EUBREC_2820 or ere:EUBREC_1044 or now:GBF35_11770 or pms:KNP414_03467 or ere:EUBREC_2879
2. S-Adenosyl-L-Methionine:Caffeoyl-Coa 3-O-Methyltransferase, EC 2.1.1.104
   5-Hydroxyferuloyl-CoA + S-Adenosyl-L-methionine ⇌ Sinapoyl-CoA + S-Adenosyl-homocysteine + H+  (cytosol)
   Genes: bce:BC4378
Subsystem: Phenylpropanoid biosynthesis

1. Phosphoenolpyruvate:glycerone phosphotransferase, EC 2.7.1.121
   Glycerone + Phosphoenolpyruvate → Pyruvate + Glycerone-phosphate  (cytosol)
   Genes: cub:BJK06_17685 or prot:BTA34_13940 or arca:HC352_05765
Subsystem: glycerol degradation V

1. FMN reductase, EC 1.5.1.-, 1.5.1.29, 1.5.1.38
   NADPH + FMN + H+ ⇌ NADP + FMNH2  (cytosol)
   Genes: bcu:BCAH820_1713
Subsystem: Butirosin and neomycin biosynthesis

1. 4-isopropenyl-7-methyloxepan-2-one lactonohydrolase, EC 3.1.1.83
   (4S,7R)-4-Isopropenyl-7-methyl-2-oxo-oxepanone + H2O → (3S)-6-Hydroxy-3-isopropenyl-heptanoate + H+  (cytosol)
   Genes: ere:EUBREC_2418 or lmoi:VV02_16325
2. Perillyl-alcohol:NAD+ oxidoreductase, EC 1.1.1.144
   Perillyl alcohol + NAD ⇌ Perillaldehyde + NADH + H+  (cytosol)
   Genes: ag:AAC25032
Subsystem: Limonene and pinene degradation

1. epsilon-Caprolactone lactonohydrolase, EC 3.1.1.-, 3.1.1.17
   2-Oxepanone + H2O → 6-Hydroxyhexanoate + H+  (cytosol)
   Genes: ere:EUBREC_2418 or lmoi:VV02_16325
Subsystem: Caprolactam degradation

1. scyllo-inositol:NADP+ oxidoreductase, EC 1.1.1.-, 1.1.1.371
   scyllo-Inositol + NADP ⇌ 2-Inosose + NADPH + H+  (cytosol)
   Genes: ecas:ECBG_02535 or ere:EUBREC_2883
2. 2,4,6/3,5-Pentahydroxycyclohexanone hydro-lyase, EC 4.2.1.44
   2-Inosose → DKDI + H2O  (cytosol)
   Genes: tpi:TREPR_0396
Subsystem: Inositol phosphate metabolism

1. Reduced Ferredoxin:Acetylene Oxidoreductase (Atp-Hydrolysing), EC 1.18.6.1
   Ethyne + H2O + ATP + H+ + Reducedferredoxin ⇌ Ethylene + ADP + Phosphate + Oxidizedferredoxin  (cytosol)
   Genes: chd:Calhy_2145 or metf:CFE53_03355 or mig:Metig_1419
2. cis-3-Chloro-2-propene-1-ol:NAD+ oxidoreductase, EC 1.1.1.1
   cis-3-Chloro-2-propene-1-ol + NAD ⇌ cis-3-Chloroallyl aldehyde + NADH + H+  (cytosol)
   Genes: ere:EUBREC_0100 or sgp:SpiGrapes_1472 or rme:Rmet_4943
Subsystem: Chloroalkane and chloroalkene degradation

1. Alcohol:Nad+ Oxidoreductase, EC 1.1.1.1
   (2-Naphthyl)methanol + NAD ⇌ 2-Naphthaldehyde + NADH + H+  (cytosol)
   Genes: ere:EUBREC_0100 or sgp:SpiGrapes_1472 or rme:Rmet_4943
2. 1-Hydroxymethylnaphthalene:Nad+ Oxidoreductase, EC 1.1.1.1
   1-Naphthalenemethanol + NAD ⇌ 1-Naphthaldehyde + NADH + H+  (cytosol)
   Genes: ere:EUBREC_0100 or sgp:SpiGrapes_1472 or rme:Rmet_4943
Subsystem: Naphthalene degradation

1. 1-deoxy-1-imino-D-erythrose 4-phosphate synthase, EC 2.2.1.1
   ribose-5-phosphate + Aminofructose 6-phosphate ⇌ Iminoerythrose 4-phosphate + Sedoheptulose7-phosphate  (cytosol)
   Genes: ere:EUBREC_2460 or ere:EUBREC_0332 or ere:EUBREC_0331 or ere:EUBREC_2459
Subsystem: Biosynthesis of ansamycins

1. Transketolase, Putative, EC 2.2.1.1
   D-fructose-6-phosphate + Glyceraldehyde3-phosphate ⇌ D-Erythrose4-phosphate + D-Xylulose5-phosphate  (cytosol)
   Genes: ere:EUBREC_2460 or ere:EUBREC_0332 or ere:EUBREC_0331 or ere:EUBREC_2459
2. Sedoheptulose 1,7-Bisphosphate D-Glyceraldehyde-3-Phosphate-Lyase, EC 4.1.2.-, 4.1.2.13
   Glycerone-phosphate + D-Erythrose4-phosphate ⇌ Sedoheptulose 1,7-bisphosphate  (cytosol)
   Genes: ere:EUBREC_0700 or htl:HPTL_0834
Subsystem: Carbon fixation in photosynthetic organisms

1. Glutathione: 15-HPETE oxidoreductase, EC 1.11.1.9
   15(S)-HPETE + 2 GSH → Oxidized glutathione + 15(S)-HETE + H2O  (cytosol)
   Genes: apm:HIMB5_00006620
2. Glutathione: 5-HPETE oxidoreductase, EC 1.11.1.9
   5(S)-HPETE + 2 GSH → 5-HETE + H2O + Oxidized glutathione  (cytosol)
   Genes: apm:HIMB5_00006620
Subsystem: Arachidonic acid metabolism

1. ATP:molybdopterin adenylyltransferase, EC 2.7.7.75
   Molybdopterin + ATP ⇌ 5'-O-{[({[(5aR,8R,9aR)-2-amino-4-oxo-6-sulfanyl-7-sulfido-3,5,5a,8,9a,10-hexahydro-4H-pyrano[3,2-g]pteridin-8-yl]methoxy}phosphinato)oxy]phosphinato}adenosine + PPi  (cytosol)
   Genes: rpne:NCTC8284_03738 or blau:DQQ01_04415 or ere:EUBREC_3167
2. Adenylyl-Molybdopterin:Molybdate Molybdate Transferase (Amp-Forming), EC 2.10.1.1
   Molybdate + 5'-O-{[({[(5aR,8R,9aR)-2-amino-4-oxo-6-sulfanyl-7-sulfido-3,5,5a,8,9a,10-hexahydro-4H-pyrano[3,2-g]pteridin-8-yl]methoxy}phosphinato)oxy]phosphinato}adenosine + H+ ⇌ Mo-molybdopterin + H2O + AMP  (cytosol)
   Genes: iva:Isova_2221 or aai:AARI_04680
Subsystem: molybdenum cofactor biosynthesis

1. R09354
   Plicamycin → 4'-keto-mithramycin + 2 H+  (cytosol)
   Genes: ag:CAK50787
Subsystem: Biosynthesis of type II polyketide products

1. 3-Ketolactose Hydrolase, EC 3.2.1.23
   3-Ketolactose + H2O ⇌ 3-Keto-beta-D-galactose + beta-D-Glucose  (cytosol)
   Genes: ere:EUBREC_2033 or ere:EUBREC_2034 or fmg:HYN48_03960 or ere:EUBREC_1385 or ere:EUBREC_2020 or lacs:H4075_15315
Subsystem: lactose degradation II

1. Acrylamidase, EC 3.5.1.4
   Acrylamide + H2O → Acrylate + NH3  (cytosol)
   Genes: vei:Veis_0353 or lagg:B0E33_10030
2. rxn03750, EC 1.14.13.-
   2-Hydroxyphenylacetate + NADH + O2 + H+ → H2O + NAD + Homogentisate  (cytosol)
Subsystem: Styrene degradation

1. Carbonic acid hydro-lyase, EC 4.2.1.1
   H+ + H2CO3 ⇌ H2O + CO2  (cytosol)
   Genes: asip:AQUSIP_11000
Subsystem: cyanate degradation

1. Glu-Trna(Gln):L-Glutamine Amido-Ligase(Adp-Forming), EC 6.3.5.7
   Glu-tRNA(Gln) + H2O + ATP + L-Glutamine ⇌ Gln-tRNA(Gln) + ADP + Phosphate + L-Glutamate + H+  (cytosol)
   Genes: ert:EUR_22340 or ere:EUBREC_1170 or ere:EUBREC_1168 or ere:EUBREC_1169
2. Asp-tRNA(Asn):L-glutamine amido-ligase (ADP-forming), EC 6.3.5.6
   Asn-tRNA(Asn) + ADP + Phosphate + L-Glutamate + 2 H+ ⇌ Asp-tRNA(Asn) + H2O + ATP + L-Glutamine  (cytosol)
   Genes: ert:EUR_22340 or ere:EUBREC_1170 or ere:EUBREC_1168 or ere:EUBREC_1169
Subsystem: Aminoacyl-tRNA biosynthesis

1. Acetate Kinase (Ec:2.7.2.1), EC 2.7.2.15
   ATP + Acetate ⇌ Acetylphosphate + ADP  (cytosol)
   Genes: ere:EUBREC_1494
2. Acetyl-Coa:Phosphate Acetyltransferase, EC 2.3.1.8
   Phosphate + Acetyl-CoA ⇌ CoA + Acetylphosphate  (cytosol)
   Genes: ere:EUBREC_1443
Subsystem: Taurine and hypotaurine metabolism

1. 4-Carboxymuconolactone carboxy-lyase, EC 4.1.1.44
   4-Carboxymuconolactone + H+ → 3-oxoadipate-enol-lactone + CO2  (cytosol)
   Genes: ere:EUBREC_3463 or ere:EUBREC_1138 or vbc:C5Q97_18630
2. 3-hydroxypimeloyl-CoA:NAD+ oxidoreductase, EC 1.1.1.259
   3-Hydroxypimelyl-CoA + NAD ⇌ 3-Ketopimelyl-CoA + NADH + H+  (cytosol)
   Genes: cagg:HYG79_00850
Subsystem: Benzoate degradation

1. Acyl-Coa Oxidase, EC 1.3.3.6
   Hexanoyl-CoA + O2 → (2E)-Hexenoyl-CoA + H2O2  (cytosol)
   Genes: fnu:FN1424 or ere:EUBREC_0735
Subsystem: fatty acid beta-oxidation II (peroxisome)

1. Androsta-1,4-Diene-3,17-Dione,Nadh:Oxygen Oxidoreductase (9Alpha-Hydroxylating), EC 1.14.13.142
   1,4-Androstadiene-3,17-dione + NADH + O2 + H+ → 9alpha-Hydroxyandrosta-1,4-diene-3,17-dione + H2O + NAD  (cytosol)
   Genes: samy:DB32_002248
Subsystem: Steroid degradation

1. Succinyl-CoA:citramalate CoA-transferase, EC 2.8.3.20, 2.8.3.7
   Succinyl-CoA + Itaconate ⇌ Itaconyl-CoA + Succinate  (cytosol)
   Genes: rim:ROI_02670
Subsystem: C5-Branched dibasic acid metabolism

1. Atp:3'-Dephospho-Coa 5-Triphosphoribosyltransferase, EC 2.4.2.52, 2.7.8.25
   Dephospho-CoA + ATP ⇌ 2'-(5''-triphosphoribosyl)-3'-dephospho-CoA + Adenine  (cytosol)
   Genes: auh:AWM75_07060
Subsystem: citrate lyase activation

1. CTP:choline-phosphate cytidylyltransferase, EC 2.7.7.15
   2-Trimethylaminoethylphosphonate + CTP ⇌ CMP-2-trimethylaminoethylphosphonate + PPi + H+  (cytosol)
   Genes: ere:EUBREC_2650
Subsystem: Phosphonate and phosphinate metabolism

1. Retinol Dehydrogenase, EC 1.1.1.1, 1.1.1.105
   Retinol + NAD ⇌ Retinal + NADH + H+  (cytosol)
   Genes: vin:AKJ08_3285 or rme:Rmet_4943
Subsystem: Retinol metabolism

1. S-Adenosyl-L-Methionine:Dtdp-3-Amino-3,4,6-Trideoxy-Alpha-D-Glucopyranose 3-N,N-Dimethyltransferase, EC 2.1.1.234
   dTDP-3-amino-3,4,6-trideoxy-alpha-D-glucose + 2 S-Adenosyl-L-methionine → dTDP-alpha-D-desosamine + 2 S-Adenosyl-homocysteine + 2 H+  (cytosol)
   Genes: ag:AAC68678
Subsystem: Polyketide sugar unit biosynthesis

1. 5-fluoromuconolactone lactonohydrolase, EC 3.1.1.45
   5-Fluoromuconolactone + H2O ⇌ F- + 2 H+ + Maleylacetate  (cytosol)
   Genes: lgl:AO203_08880
2. 4-fluoromuconolactone lactonohydrolase, EC 3.1.1.45
   4-Fluoromuconolactone + H2O ⇌ 2 H+ + F- + Maleylacetate  (cytosol)
   Genes: lgl:AO203_08880
Subsystem: Fluorobenzoate degradation

1. Dienelactone Hydrolase, EC 3.1.1.45
   2-Chloro-5-methyl-cis-dienelactone + H2O ⇌ 2-Chloro-5-methylmaleylacetate + H+  (cytosol)
   Genes: lgl:AO203_08880
2. Dienelactone Hydrolase, EC 3.1.1.45
   3-Chloro-2-methylmaleylacetate + H+ → 3-Chloro-2-methyldienelactone + H2O  (cytosol)
   Genes: lgl:AO203_08880
Subsystem: Toluene degradation

1. 1,2-Dihydronaphthalene-1,2-diol dehydrogenase, EC 1.3.1.20
   1,2-Dihydronaphthalene-1,2-diol + NADP → 1,2-Naphthalenediol + NADPH + H+  (cytosol)
   Genes: ppy:PPE_00921
2. Trichloroethanol:NAD+ oxidoreductase, EC 1.1.1.1
   Chloral hydrate + NADH + H+ ⇌ Trichloroethanol + H2O + NAD  (cytosol)
   Genes: rme:Rmet_4943
Subsystem: Metabolism of xenobiotics by cytochrome P450

1. Estrone 3-sulfate sulfohydrolase, EC 3.1.6.1, 3.1.6.2
   Estrone 3-sulfate + H2O → Estrone + Sulfate + H+  (cytosol)
   Genes: vir:X953_15095
Subsystem: Steroid hormone biosynthesis

1. GDPmannose:dolichyl-phosphate O-beta-D-mannosyltransferase, EC 2.4.1.83
   Dolichyl phosphate + H+ + GDP-mannose ⇌ Dolichyl phosphate D-mannose + GDP  (cytosol)
   Genes: mag:amb1082
Subsystem: N-Glycan biosynthesis

1. (S)-3-Hydroxybutanoyl-CoA:NADP+ oxidoreductase, EC 1.1.1.157, 1.1.1.36
   3-Hydroxybutanoyl-CoA + NADP ⇌ NADPH + H+ + Acetoacetyl-CoA  (cytosol)
   Genes: ere:EUBREC_0734
Subsystem: acetyl-CoA fermentation to butanoate II

1. rxn07573, EC 1.1.1.-
   3-Oxostearoyl-CoA + NADPH + H+ ⇌ 3-Hydroxystearoyl-CoA + NADP  (cytosol)
   Genes: ere:EUBREC_2962 or ere:EUBREC_3145 or rum:CK1_08630
Subsystem: Biosynthesis of unsaturated fatty acids

1. rxn04482
   (S)-4-Hydroxymandelate + FMN ⇌ 4-Hydroxybenzoylformate + FMNH2  (cytosol)
   Genes: fpra:CG447_04040
Subsystem: Biosynthesis of vancomycin group antibiotics

1. 2-Oxoglutarate Ferredoxin Oxidoreductase, EC 1.2.7.3
   2 Oxidized-ferredoxins + CoA + 2-Oxoglutarate ⇌ 2 Reduced-ferredoxins + CO2 + H+ + Succinyl-CoA  (cytosol)
Subsystem: reductive TCA cycle I

1. aryl-ester hydrolase, EC 3.1.1.-, 3.1.1.2
   4-Hydroxyphenylacetate + H2O ⇌ Acetate + Quinol  (cytosol)
Subsystem: Bisphenol degradation

1. Rxnqt-4300.C
   NAD + Glycine + L-Cysteine → 2-carboxylate-4-methyl-5-beta-(ethyl adenosine 5-diphosphate) thiazole + 3 H2O + L-Alanine + Nicotinamide  (cytosol)
2. Rxnqt-4301.C
   H2O + 2-carboxylate-4-methyl-5-beta-(ethyl adenosine 5-diphosphate) thiazole → CO2 + AMP + H+ + 4-Methyl-5--2-phosphoethyl-thiazole  (cytosol)
Subsystem: thiazole biosynthesis III (eukaryotes)

1. benzene-1,4-diol synthase, EC 3.5.4.-
   p-Aminophenol + H2O + H+ ⇌ NH3 + Quinol  (cytosol)
Subsystem: 4-aminophenol degradation

1. R09996
   2 NO ⇌ O2 + N2  (cytosol)
Subsystem: nitrite-dependent anaerobic methane oxidation

1. Udp-N-Acetyl-D-Mannosamine:N-Acetyl-Beta-D-Glucosaminyldiphosphoundecaprenol Beta-1,4-N-Acetylmannosaminyltransferase, EC 2.4.1.187
   Undecaprenyl diphospho N-acetyl-glucosamine + UDP-N-acetyl-D-mannosamine ⇌ N-Acetyl-beta-D-mannosaminyl-1,4-N-acetyl-D- glucosaminyldiphosphoundecaprenol + UDP  (cytosol)
Subsystem: poly(ribitol phosphate) wall teichoic acid biosynthesis I (B. subtilis)

1. Farnesyl Diphosphate:Isopentenyl Diphosphate Farnesyl Cistransferase, EC 2.5.1.-
   Isopentenyldiphosphate + Farnesyldiphosphate → trans,trans,cis-Geranylgeranyl diphosphate + PPi + H+  (cytosol)
Subsystem: rubber biosynthesis

1. nitrate transport in via nitrite antiport
   Nitrate [extracellular] + Nitrite [extracellular] ⇌ Nitrate [cytosol] + Nitrite [cytosol]
Subsystem: nitrate reduction I (denitrification)

1. Coupling Factors (F0, F1 And Cf1), EC 3.6.3.14, 7.1.2.2
   H2O [extracellular] + ATP [cytosol] + 3 H+ [extracellular] ⇌ ADP [cytosol] + Phosphate [cytosol] + 4 H+ [cytosol]
Subsystem: ATP biosynthesis

1. rxn41427_c, EC 2.8.1.m
   3 H+ + H2S + L-Aspartate4-semialdehyde + 2 Reduced-ferredoxins ⇌ H2O + Homocysteine + 2 Oxidized-ferredoxins  (cytosol)
Subsystem: L-methionine biosynthesis IV (archaea)

1. Udp-N-Acetyl-D-Glucosamine:Undecaprenyl-Phosphate N-Acetyl-D-Glucosamine Phosphotransferase, EC 2.7.8.33
   UDP-N-acetylglucosamine + Undecaprenylphosphate ⇌ UMP + Undecaprenyl diphospho N-acetyl-glucosamine  (cytosol)
Subsystem: enterobacterial common antigen biosynthesis

1. MALONYL-ACPDECARBOX-RXN, EC 2.3.1.-, 2.3.1.41, 4.1.1.-
   Malonyl-acyl-carrierprotein- ⇌ CO2 + Acetyl-ACP  (cytosol)
Subsystem: superpathway of fatty acid biosynthesis initiation (E. coli)

1. Nitrite reductase (NAD(P)H), EC 1.7.1.4
   4 H+ + Nitrite + 3 NADH-P-OR-NOP ⇌ 2 H2O + NH3 + 3 NAD(P)+  (cytosol)
Subsystem: nitrate reduction V (assimilatory)

1. NITROGENASE-RXN, EC 1.18.6.1
   16 H2O + 16 ATP + N2 + 8 Reduced-ferredoxins ⇌ 16 ADP + 16 Phosphate + 2 NH3 + 6 H+ + H2 + 8 Oxidized-ferredoxins  (cytosol)
Subsystem: nitrogen fixation I (ferredoxin)

1. (-)-Beta-Phellandrene Synthase, EC 4.2.3.52
   Geranyldiphosphate → PPi + H+ + (-)-beta-Phellandrene  (cytosol)
Subsystem: oleoresin monoterpene volatiles biosynthesis

1. Succinyl-Coa:Acetoacetate Coa-Transferase, EC 2.8.3.5
   Acetoacetate + Succinyl-CoA ⇌ Succinate + Acetoacetyl-CoA  (cytosol)
Subsystem: Synthesis and degradation of ketone bodies

1. RXN-9458.ce
   2 Fe2+ [extracellular] ⇌ 2 Fe2+ [cytosol]
Subsystem: iron reduction and absorption

1. rxn40099_c
   CoA + CO + 5-Methyltetrahydrofolate → Acetyl-CoA + H+ + Tetrahydrofolate  (cytosol)
Subsystem: Carbon fixation pathways in prokaryotes

1. L-Aspartate-4-Semialdehyde Hydro-Lyase (Adding Pyruvate And Cyclizing), EC 4.2.1.52
   Pyruvate + L-Aspartate4-semialdehyde → Dihydrodipicolinate + 2 H2O + H+  (cytosol)
Subsystem: L-lysine biosynthesis I

1. bifurcating [FeFe] hydrogenase, EC 1.12.1.4
   NAD + 2 H2 + 2 Oxidized-ferredoxins ⇌ NADH + 3 H+ + 2 Reduced-ferredoxins  (cytosol)
Subsystem: hydrogen production I